Peptidoglycan biosynthesis in Gemmiger formicilis (metagenomic species pangenome msp_0374)
Subsystem of Gut microbiome atlas model msp_0374, a genome-scale metabolic model of Gemmiger formicilis (metagenomic species pangenome msp_0374). It holds 9 reactions.
The model file names no subsystems; reactions are grouped by the subsystem or pathway that their identifiers have in BiGG, VMH, KEGG or MetaCyc, so a group may be only a fragment of its pathway.

1. UDP-N-acetylmuramoyl-L-alanyl-D-glutamyl-L-lysine:alanyl-D-alanine (rxn03140), EC 6.3.2.10
   ATP + Ala-Ala + UDP-N-acetylmuramoyl-L-alanyl-D-glutamyl-L-lysine -> ADP + Phosphate + H+ + UDP-N-acetylmuramoyl-L-alanyl-D-glutamyl-L-lysyl-D-alanyl-D-alanine  (cytosol)

2. UDP-N-acetylmuramoyl-L-alanyl-D-glutamyl-L-lysine:alanyl-D-alanine (rxn03141), EC 6.3.2.10
   ATP + Ala-Ala + UDP-N-acetylmuramoyl-L-alanyl-gamma-D-glutamyl-L-lysine -> ADP + Phosphate + H+ + UDPMurAc(oyl-L-Ala-D-gamma-Glu-L-Lys-D-Ala-D-Ala)  (cytosol)

3. UDPMurAc(oyl-L-Ala-D-gamma-Glu-L-Lys-D-Ala-D-Ala):undecaprenyl- (rxn03903), EC 2.7.8.13
   Undecaprenylphosphate + UDPMurAc(oyl-L-Ala-D-gamma-Glu-L-Lys-D-Ala-D-Ala) <-> UMP + MurAc(oyl-L-Ala-D-gamma-Glu-L-Lys-D-Ala-D-Ala)-diphospho- undecaprenol  (cytosol)

4. UDPMurAc(oyl-L-Ala-D-gamma-Glu-L-Lys-D-Ala-D-Ala):undecaprenyl- (rxn03904), EC 2.7.8.13
   Undecaprenylphosphate + UDP-N-acetylmuramoyl-L-alanyl-D-glutamyl-6-carboxy-L-lysyl-D-alanyl- D-alanine <-> UMP + Undecaprenyl-diphospho-N-acetylmuramoyl-L-alanyl-D-glutamyl-meso-2-6-diaminopimeloyl-D-alanyl-D-alanine  (cytosol)

5. UDP-N-acetylglucosamine-N-acetylmuramyl-(pentapeptide)pyrophosphoryl-undecaprenol N-acetylglucosamine transferase (rxn03408), EC 2.4.1.227
   UDP-N-acetylglucosamine + Undecaprenyl-diphospho-N-acetylmuramoyl-L-alanyl-D-glutamyl-meso-2-6-diaminopimeloyl-D-alanyl-D-alanine <-> UDP + Undecaprenyl-diphospho-N-acetylmuramoyl--N-acetylglucosamine-L-ala-D-glu-meso-2-6-diaminopimeloyl-D-ala-D-ala  (cytosol)

6. UDP-N-acetylglucosamine-N-acetylmuramyl-(pentapeptide)pyrophosphoryl-undecaprenol N-acetylglucosamine transferase (rxn03933), EC 2.4.1.227
   UDP-N-acetylglucosamine + MurAc(oyl-L-Ala-D-gamma-Glu-L-Lys-D-Ala-D-Ala)-diphospho- undecaprenol <-> UDP + Undecaprenyl-diphospho-N-acetylmuramoyl-(N-acetylglucosamine)-L-alanyl-gamma-D-glutamyl-L-lysyl-D-alanyl-D-alanine  (cytosol)

7. Undecaprenyl-diphospho-N-acetylmuramoyl-(N-acetylglucosamine)- (rxn03407), EC 6.3.1.2
   ATP + NH3 + Undecaprenyl-diphospho-N-acetylmuramoyl-(N-acetylglucosamine)-L-alanyl-gamma-D-glutamyl-L-lysyl-D-alanyl-D-alanine -> ADP + Phosphate + H+ + Undecaprenyl-diphospho-N-acetylmuramoyl-(N-acetylglucosamine)-L-alanyl-D-isoglutaminyl-L-lysyl-D-alanyl-D-alanine  (cytosol)

8. ATP:undecaprenol phosphotransferase (rxn03900), EC 2.7.1.66
   ATP + Undecaprenol -> ADP + Undecaprenylphosphate  (cytosol)

9. Undecaprenyl-diphosphate phosphohydrolase (rxn03901), EC 3.6.1.27
   H2O + Bactoprenyl diphosphate -> Phosphate + H+ + Undecaprenylphosphate  (cytosol)